One subsystem of AGORA2 Klebsiella pneumoniae VAKPC254, a genome-scale metabolic model of Klebsiella pneumoniae VAKPC254, version 2.01: 23 reactions and 30 genes.
Reactions are grouped by the subsystem they have in other AGORA2 strains.

1. 2-oxodipate:lipoamide 2-oxidoreductase(decarboxylating and acceptor-succinylating)
   2-oxoadipate(2-) + Coenzyme A + Nicotinamide adenine dinucleotide -> Carbon dioxide + glutaryl-CoA(5-) + Nicotinamide adenine dinucleotide - reduced  (cytoplasm)
   Genes: WP_004151782.1

2. Lysine biosynthesis AAA pathway 2/AcetylCoA to Lysine
   N2-Acetyl-L-aminoadipyl-delta-phosphate + Nicotinamide adenine dinucleotide phosphate - reduced -> N2-Acetyl-L-aminoadipate semialdehyde + Nicotinamide adenine dinucleotide phosphate + hydrogenphosphate  (cytoplasm)
   Genes: HK37_RS24260 or WP_002905425.1 or WP_002920570.1 or WP_002913227.1 or HK37_RS22235

3. N2-(D-1-carboxylethyl)-L-lysine:NADP+ oxidoreductase (L-lysine-forming)
   Water + Lysopine + Nicotinamide adenine dinucleotide phosphate <-> proton + L-lysine + Nicotinamide adenine dinucleotide phosphate - reduced + Pyruvate  (cytoplasm)
   Genes: WP_002890227.1 or HK37_RS02565

4. L-Lysine:NAD+ 6-oxidoreductase (deaminating)
   Water + L-lysine + Nicotinamide adenine dinucleotide <-> L-allysine + proton + Nicotinamide adenine dinucleotide - reduced + Ammonium  (cytoplasm)
   Genes: HK37_RS06990

5. Lysine 2,3-aminomutase (EC 5.4.3.2)
   L-lysine <-> (3S)-3,6-Diaminohexanoate  (cytoplasm)
   Genes: HK37_RS22505

6. lysine decarboxylase, EC 4.1.1.18
   proton + L-lysine -> 1,5-Diaminopentane + Carbon dioxide  (cytoplasm)
   Genes: WP_002916576.1 or HK37_RS03460 or HK37_RS12860

7. Cadaverine aminotranferase
   1,5-Diaminopentane + 2-Oxoglutarate -> L-glutamate + Water + proton + Piperideine  (cytoplasm)

8. 5-aminopentanoate:2-oxoglutarate aminotransferase, EC 2.6.1.48
   5-Aminopentanoate + 2-Oxoglutarate <-> L-glutamate + 5-Oxopentanoate  (cytoplasm)

9. succinyldiaminopimelate transaminase, EC 2.6.1.17
   2-Oxoglutarate + N-Succinyl-LL-2,6-diaminoheptanedioate <-> L-glutamate + N-Succinyl-2-L-amino-6-oxoheptanedioate  (cytoplasm)
   Genes: 1284825.3.3488_8.peg

10. glutarate-semialdehyde:NAD+ oxidoreductase, EC 1.2.1.20
   Water + Nicotinamide adenine dinucleotide + 5-Oxopentanoate <-> Glutarate + 2 proton + Nicotinamide adenine dinucleotide - reduced  (cytoplasm)

11. glutaryl-CoA synthetase, EC 6.2.1.6
   ATP + Coenzyme A + Glutarate -> ADP + glutaryl-CoA(5-) + hydrogenphosphate  (cytoplasm)

12. Piperideine dehydrogenase, EC 1.5.1
   2 Water + Nicotinamide adenine dinucleotide + Piperideine -> 5-Aminopentanoate + proton + Nicotinamide adenine dinucleotide - reduced  (cytoplasm)

13. Lysine racemase
   L-lysine <-> D-lysine  (cytoplasm)
   Genes: HK37_RS26520 or HK37_RS14625

14. D-2,6-Diaminohexanoic acid 5,6-aminomutase
   D-lysine <-> 2,5-Diaminohexanoate  (cytoplasm)
   Genes: WP_002889272.1

15. 4-hydroxy-tetrahydrodipicolinate synthase
   L-Aspartate 4-semialdehyde + Pyruvate <-> 4-hydroxy-tetrahydrodipicolinate + Water + proton  (cytoplasm)
   Genes: 1284825.3.2583.peg or 1284825.3.300.peg or 1284825.3.945.peg

16. 4-hydroxy-tetrahydrodipicolinate reductase
   4-hydroxy-tetrahydrodipicolinate + proton + Nicotinamide adenine dinucleotide - reduced <-> Water + Nicotinamide adenine dinucleotide + 2,3,4,5-Tetrahydrodipicolinate  (cytoplasm)
   Genes: 1284825.3.5171.peg

17. tetrahydrodipicolinate succinylase, EC 2.3.1.117
   Water + Succinyl-CoA + 2,3,4,5-Tetrahydrodipicolinate -> Coenzyme A + N-Succinyl-2-L-amino-6-oxoheptanedioate  (cytoplasm)
   Genes: 1284825.3.2798.peg

18. N-acetyl-L,L-diaminopimelate deacetylase, EC 3.5.1.47
   Water + N6-Acetyl-LL-2,6-diaminoheptanedioate <-> LL-2,6-Diaminoheptanedioate + Acetate  (cytoplasm)
   Genes: 1284825.3.62_17.peg

19. diaminopimelate epimerase, EC 5.1.1.7
   LL-2,6-Diaminoheptanedioate <-> meso-2,6-Diaminoheptanedioate  (cytoplasm)
   Genes: WP_002883394.1 or HK37_RS26355

20. diaminopimelate decarboxylase, EC 4.1.1.20
   meso-2,6-Diaminoheptanedioate + proton -> Carbon dioxide + L-lysine  (cytoplasm)
   Genes: 1284825.3.1904_21.peg or 1284825.3.3950_22.peg or 1284825.3.51_22.peg

21. HMR 6975, EC 2.1.1.43
   S-Adenosyl-L-methionine + Peptidyl-L-lysine -> Protein N6-Methyl-L-Lysine + S-Adenosyl-L-homocysteine  (cytoplasm)
   Genes: HK37_RS00570

22. S-Adenosyl-L-Methionine:Cytochrome-C-L-Lysine N6-Methyltransferase, EC 2.1.1.43
   Protein N6-Methyl-L-Lysine + S-Adenosyl-L-methionine -> Protein N6,N6-dimethyl-L-lysine + S-Adenosyl-L-homocysteine  (cytoplasm)
   Genes: HK37_RS00570

23. succinyl-diaminopimelate desuccinylase, EC 3.5.1.18
   Water + N-Succinyl-LL-2,6-diaminoheptanedioate -> LL-2,6-Diaminoheptanedioate + Succinate  (cytoplasm)
   Genes: 1284825.3.2576.peg

Subsystem: Lysine metabolism